Escherichia coli str. K-12 substr. MG1655 merged with RP_model_1_1 (brsynth/rptools): seed:Central meta-cleavage pathway of aromatic compound degradation/Hydroxycinnamate to Dihydroxycinnamate
Organism: Escherichia coli K-12
5 reactions and 3 genes.
The model file names no subsystems; reactions are grouped by the subsystem or pathway that their identifiers have in BiGG, VMH, KEGG or MetaCyc, so a group may be only a fragment of its pathway.

1. R63C1E6E3, EC 1.14.13.127
   H(+) + NADH + 3-(3-hydroxyphenyl)propanoate + O2 → H2O + NAD(+) + 3-(2,3-dihydroxyphenyl)propanoate  (cytoplasm)
   Genes: MHPA_ECOLI
   Rhea 24785, 24786; KEGG R06786; MetaNetX MNXR94903

2. R80882ADF, EC 1.13.11.16
   O2 + 3-(2,3-dihydroxyphenyl)propanoate → H(+) + (2E,4Z)-2-hydroxy-6-oxononadienedioate  (cytoplasm)
   Genes: MHPB_ECOLI
   KEGG R04376; MetaNetX MNXR100695

3. R7D6D8E5C, EC 1.14.13.127
   H(+) + NADH + 3-(3-hydroxyphenyl)-(2E)-propenoate + O2 → 3-(2,3-dihydroxyphenyl)-(2E)-propenoate + H2O + NAD(+)  (cytoplasm)
   Genes: MHPA_ECOLI
   Rhea 27846, 27847; KEGG R06787; MetaNetX MNXR94893

4. R4DD38B2B, EC 1.13.11.16
   3-(2,3-dihydroxyphenyl)-(2E)-propenoate + O2 → H(+) + (2E,4Z,7E)-2-hydroxy-6-oxonona-2,4,7-trienedioate  (cytoplasm)
   Genes: MHPB_ECOLI
   KEGG R06788; MetaNetX MNXR97379

5. RD7F35508, EC 4.1.2.n4, 4.1.3.39
   4-hydroxy-2-oxopentanoate → pyruvate + acetaldehyde  (cytoplasm)
   Genes: HOA_ECOLI
   KEGG R00750; MetaNetX MNXR100679